filtered-Reactions.tbl (DriesClose/Validation-PaRMMoSaHN): pyrimidine deoxyribonucleotides de novo biosynthesis IV
Organism: an organism or community that the file does not name
34 reactions and 18 genes.

reaction | equation | compartment | EC | gene rule | PMID
ATP phosphohydrolase (protein-secreting) | H2O + ATP → Phosphate + H+ + ADP | cytosol | 7.1.2.2, 3.6.3.14 | (BCPNCO_14665 and BCPNCO_14675) or BCPNCO_03545 or BCPNCO_08085 or BCPNCO_08355 or BCPNCO_08820 or BCPNCO_11130 or BCPNCO_11895 or BCPNCO_12245 or BCPNCO_14115 or BCPNCO_14120 or BCPNCO_16770 or BCPNCO_17450 or BCPNCO_19485 | -
ATP:2'-deoxy-5-hydroxymethylcytidine-5'-diphosphate phosphotransferase | ATP + 2'-Deoxy-5-hydroxymethylcytidine-5'-diphosphate ⇌ ADP + 2'-Deoxy-5-hydroxymethylcytidine-5'-triphosphate | cytosol | 2.7.4.6 | BCPNCO_15880 | -
ATP:UDP phosphotransferase | ATP + UDP ⇌ ADP + UTP | cytosol | 2.7.4.6 | BCPNCO_15880 | -
UTP phosphohydrolase | H2O + UTP → Phosphate + H+ + UDP | cytosol | 3.6.1.15 | - | -
ATP:GDP phosphotransferase | ATP + GDP ⇌ ADP + GTP | cytosol | 2.7.4.6 | BCPNCO_15880 | -
GTP phosphohydrolase (vesicle-releasing) | H2O + GTP → Phosphate + H+ + GDP | cytosol | 3.6.1.15 | - | -
Thiamin diphosphate phosphohydrolase | H2O + TPP → Phosphate + 2 H+ + Thiamine phosphate | cytosol | 3.6.1.15 | - | -
nucleoside-triphosphatase (XTP) | H2O + XTP → Phosphate + H+ + XDP | cytosol | 3.6.1.15 | - | -
ATP:nucleoside-diphosphate phosphotransferase | ATP + NDP ⇌ ADP + NTP | cytosol | 2.7.4.6 | BCPNCO_15880 | -
NTP phosphohydrolase | H2O + NTP → Phosphate + H+ + NDP | cytosol | 3.6.1.15 | - | -
CTP phosphohydrolase | H2O + CTP → Phosphate + H+ + CDP | cytosol | 3.6.1.15 | - | -
ATP:CDP phosphotransferase | ATP + CDP ⇌ ADP + CTP | cytosol | 2.7.4.6 | BCPNCO_15880 | -
2'-Deoxycytidine diphosphate:oxidized-thioredoxin 2'-oxidoreductase | CDP + trdrd → H2O + dCDP + trdox | cytosol | 1.17.4.1 | BCPNCO_16745 and BCPNCO_16750 | -
ATP:dCDP phosphotransferase | ATP + dCDP ⇌ ADP + dCTP | cytosol | 2.7.4.6 | BCPNCO_15880 | -
dCTP aminohydrolase (dUMP-forming) | 2 H2O + dCTP → PPi + H+ + NH3 + dUMP | cytosol | 3.5.4.30 | - | -
5,10-Methylenetetrahydrofolate:dUMP C-methyltransferase | 5-10-Methylenetetrahydrofolate + dUMP → Dihydrofolate + dTMP | cytosol | 2.1.1.45 | BCPNCO_15345 | -
TMDSf | 5-10-Methylenetetrahydrofolate + dUMP + FMNH2 ⇌ H+ + FMN + Tetrahydrofolate + dTMP | cytosol | 2.1.1.45 | BCPNCO_15345 | -
nucleoside triphosphate phosphohydrolase | H2O + dCTP → Phosphate + H+ + dCDP | cytosol | 3.6.1.15 | - | -
2'-Deoxyribonucleoside diphosphate:oxidized-thioredoxin 2'-oxidoreductase | H2O + trdox + 2'-Deoxyribonucleoside diphosphate ⇌ trdrd + Ribonucleoside diphosphate | cytosol | 1.17.4.1 | BCPNCO_16745 and BCPNCO_16750 | -
2'-Deoxyadenosine 5'-diphosphate:oxidized-thioredoxin 2'-oxidoreductase | ADP + trdrd → H2O + dADP + trdox | cytosol | 1.17.4.1 | BCPNCO_16745 and BCPNCO_16750 | -
ATP:dADP phosphotransferase | ATP + dADP ⇌ ADP + dATP | cytosol | 2.7.4.6 | BCPNCO_15880 | -
nucleoside triphosphate phosphohydrolase | H2O + dATP → Phosphate + H+ + dADP | cytosol | 3.6.1.15 | - | -
2'-Deoxyguanosine 5'-diphosphate:oxidized-thioredoxin 2'-oxidoreductase | GDP + trdrd → H2O + dGDP + trdox | cytosol | 1.17.4.1 | BCPNCO_16745 and BCPNCO_16750 | -
ATP:dGDP phosphotransferase | ATP + dGDP ⇌ ADP + dGTP | cytosol | 2.7.4.6 | BCPNCO_15880 | -
nucleoside triphosphate phosphohydrolase | H2O + dGTP → Phosphate + H+ + dGDP | cytosol | 3.6.1.15 | - | -
2'-Deoxyuridine 5'-diphosphate:oxidized-thioredoxin 2'-oxidoreductase | UDP + trdrd → H2O + dUDP + trdox | cytosol | 1.17.4.1 | BCPNCO_16745 and BCPNCO_16750 | -
ATP:dUDP phosphotransferase | ATP + dUDP ⇌ ADP + dUTP | cytosol | 2.7.4.6 | BCPNCO_15880 | -
dUTP nucleotidohydrolase | H2O + dUTP → Phosphate + H+ + dUDP | cytosol | 3.6.1.15 | - | -
ITP phosphohydrolase | H2O + ITP → Phosphate + H+ + IDP | cytosol | 3.6.1.15 | - | -
ATP:IDP phosphotransferase | ATP + IDP ⇌ ADP + ITP | cytosol | 2.7.4.6 | BCPNCO_15880 | -
ATP:dTDP phosphotransferase | ATP + dTDP ⇌ ADP + TTP | cytosol | 2.7.4.6 | BCPNCO_15880 | -
NUCLEOSIDE-TRIPHOSPHATASE-RXN | H2O + TTP → Phosphate + H+ + dTDP | cytosol | 3.6.1.15 | - | -
ATP:dIDP phosphotransferase | ATP + dIDP ⇌ ADP + dITP | cytosol | 2.7.4.6 | BCPNCO_15880 | -
nucleoside-triphosphatase (dITP) | H2O + dITP → Phosphate + H+ + dIDP | cytosol | 3.6.1.15 | - | -